Ubiquinone and other terpenoid-quinone biosynthesis in Escherichia coli 3 2608
Subsystem of AGORA2 Escherichia coli 3 2608, a genome-scale metabolic model of Escherichia coli 3 2608, version 2.01. It holds 28 reactions and 17 genes.

1. oxidoreductase, EC 1.14.13.-
   2-Octaprenyl-3-methyl-6-methoxy-1,4-benzoquinone + NADPH + O2 → H2O + NADP+ + 2-Octaprenyl-3-methyl-5-hydroxy-6-methoxy-1,4-benzoquinone  (cytosol)
   Genes: 869679.4.5030_16.peg

2. 3-demethylubiquinone-9 3-o-methyltransferase, EC 2.1.1.64
   S-Adenosyl-L-methionine + 2-Octaprenyl-3-methyl-5-hydroxy-6-methoxy-1,4-benzoquinone ⇌ S-Adenosyl-L-homocysteine + Ubiquinone-8  (cytosol)
   Genes: 869679.4.1823_11.peg or 869679.4.1823_11.peg

3. S-adenosylmethione,2-demthylmenaquinone methyltransferase (menaquinone 7)
   S-Adenosyl-L-homocysteine + Menaquinol 7 + NADP+ → 2-Demethylmenaquinone 7 + S-Adenosyl-L-methionine + NADPH  (cytosol)

4. 1,4-dihydroxy-2-naphthoate polyprenyltransferase, EC 2.5.1.74
   2-Demethylmenaquinone 7 + CO2 + NADH + Diphosphate → 1,4-Dihydroxy-2-naphthoate + all-trans-Heptaprenyl diphosphate + NAD+  (cytosol)

5. 1,4-dihydroxy-2-naphthoate octaprenyltransferase
   1,4-Dihydroxy-2-naphthoate + all-trans-Octaprenyl diphosphate → 2-Demethylmenaquinone 8 + CO2 + H+ + Diphosphate  (cytosol)
   Genes: 869679.4.3761.peg

6. S-adenosylmethione:2-demthylmenaquinone methyltransferase (menaquinone 8)
   2-Demethylmenaquinone 8 + S-Adenosyl-L-methionine ⇌ S-Adenosyl-L-homocysteine + H+ + Menaquinone 8  (cytosol)
   Genes: 869679.4.3656.peg

7. 1,4-dihydroxy-2-naphthoate octaprenyltransferase, EC 2.5.1.74
   1,4-Dihydroxy-2-naphthoate + H+ + all-trans-Octaprenyl diphosphate → 2-Demethylmenaquinol 8 + CO2 + Diphosphate  (cytosol)

8. S-adenosylmethione:2-demthylmenaquinole methyltransferase (menaquinone 8), EC 2.1.1.163
   2-Demethylmenaquinol 8 + S-Adenosyl-L-methionine → S-Adenosyl-L-homocysteine + H+ + Menaquinol 8  (cytosol)

9. 3-Dimethylubiquinonol 3-methyltransferase, EC 2.1.1.64
   2-Octaprenyl-3-methyl-5-hydroxy-6-methoxy-1,4-benzoquinol + S-Adenosyl-L-methionine → S-Adenosyl-L-homocysteine + H+ + Ubiquinol-8  (cytosol)

10. 2-octaprenyl-6-hydroxyphenol methylase, EC 2.1.1.222, 2.1.1.64
   2-Octaprenyl-6-hydroxyphenol + S-Adenosyl-L-methionine → 2-Octaprenyl-6-methoxyphenol + S-Adenosyl-L-homocysteine + H+  (cytosol)
   Genes: 869679.4.1823_11.peg or 869679.4.1823_11.peg

11. 2-octaprenyl-6-methoxyphenol hydroxylase, EC 1.14.13.-
   2-Octaprenyl-6-methoxyphenol + O2 → 2-Octaprenyl-6-methoxy-1,4-benzoquinone + H2O  (cytosol)
   Genes: 869679.4.2565.peg

12. 2-octaprenyl-6-methoxyphenol hydroxylase (anaerobic), EC 1.14.13.-
   2-Octaprenyl-6-methoxyphenol + 2 ATP + 3 H2O + NAD+ → 2-Octaprenyl-6-methoxy-1,4-benzoquinol + 2 ADP + 3 H+ + NADH + 2 phosphate  (cytosol)

13. 2-Octaprenyl-6-methoxy-benzoquinol methylase, EC 2.1.1.201
   2-Octaprenyl-6-methoxy-1,4-benzoquinol + S-Adenosyl-L-methionine → 2-Octaprenyl-3-methyl-6-methoxy- 1,4-benzoquinol + S-Adenosyl-L-homocysteine + H+  (cytosol)

14. 2-Octaprenyl-3-methyl-6-methoxy-1,4-benzoquinol hydroxylase (anaerobic), EC 1.14.13.-
   2-Octaprenyl-3-methyl-6-methoxy- 1,4-benzoquinol + 2 ATP + 3 H2O + NAD+ → 2-Octaprenyl-3-methyl-5-hydroxy-6-methoxy-1,4-benzoquinol + 2 ADP + 3 H+ + NADH + 2 phosphate  (cytosol)

15. Chorismate pyruvate lyase, EC 4.1.3.40
   chorismate → 4-hydroxybenzoate + Pyruvate  (cytosol)
   Genes: 869679.4.3871_1.peg

16. Hydroxybenzoate octaprenyltransferase, EC 2.5.1.39
   4-hydroxybenzoate + all-trans-Octaprenyl diphosphate → 3-Octaprenyl-4-hydroxybenzoate + Diphosphate  (cytosol)
   Genes: 869679.4.3872_4.peg

17. Octaprenyl-hydroxybenzoate decarboxylase, EC 4.1.1.-
   3-Octaprenyl-4-hydroxybenzoate + H+ → 2-Octaprenylphenol + CO2  (cytosol)
   Genes: 869679.4.3664_6.peg

18. R04987, EC 1.14.13.-
   2-Octaprenylphenol + H+ + NADPH + O2 → 2-Octaprenyl-6-hydroxyphenol + H2O + NADP+  (cytosol)
   Genes: 869679.4.2564.peg

19. 2-Octaprenylphenol hydroxylase (anaerobic)
   2-Octaprenylphenol + 2 ATP + 3 H2O + NAD+ → 2-Octaprenyl-6-hydroxyphenol + 2 ADP + 3 H+ + NADH + 2 phosphate  (cytosol)

20. 2 succinyl 6 hydroxy 2 4 cyclohexadiene 1 carboxylate synthase, EC 4.2.99.20, 2.2.1.9
   2-Oxoglutarate + H+ + Isochorismate ⇌ 2-Succinyl-6-hydroxy-2,4-cyclohexadiene-1-carboxylate + CO2 + Pyruvate  (cytosol)

21. O-succinylbenzoate-CoA synthase, EC 4.2.1.-
   2-Succinyl-6-hydroxy-2,4-cyclohexadiene-1-carboxylate → H2O + o-Succinylbenzoate  (cytosol)
   Genes: 869679.4.1850.peg

22. o-succinylbenzoate-CoA ligase, EC 6.2.1.26
   ATP + CoA + o-Succinylbenzoate → AMP + Diphosphate + O-Succinylbenzoyl-CoA  (cytosol)
   Genes: 869679.4.1849.peg

23. 1,4-dihydroxy-2-naphthoyl-CoA synthase
   H+ + O-Succinylbenzoyl-CoA → 1,4-Dihydroxy-2-naphthoyl-CoA + H2O  (cytosol)
   Genes: EC32608_RS17105

24. 1,4-dihydroxy-2-naphthoyl-CoA hydrolase
   1,4-Dihydroxy-2-naphthoyl-CoA + H2O → CoA + 1,4-Dihydroxy-2-naphthoate + H+  (cytosol)
   Genes: 869679.4.1147.peg

25. naphthoate synthase, EC 4.1.3.36
   O-Succinylbenzoyl-CoA → CoA + 1,4-Dihydroxy-2-naphthoate  (cytosol)
   Genes: 869679.4.1851.peg

26. isochorismate synthase, EC 5.4.99.6
   chorismate ⇌ Isochorismate  (cytosol)
   Genes: 869679.4.1854.peg

27. 2-succinyl-5-enolpyruvyl-6-hydroxy-3-cyclohexene-1-carboxylic-acid synthase, EC 2.2.1.9
   2-Oxoglutarate + H+ + Isochorismate → 2-Succinyl-5-enolpyruvyl-6-hydroxy-3-cyclohexene-1-carboxylate + CO2  (cytosol)
   Genes: 869679.4.1853.peg

28. 2-succinyl-6-hydroxy-2,4-cyclohexadiene-1-carboxylate synthase, EC 4.2.99.20
   2-Succinyl-5-enolpyruvyl-6-hydroxy-3-cyclohexene-1-carboxylate → 2-Succinyl-6-hydroxy-2,4-cyclohexadiene-1-carboxylate + Pyruvate  (cytosol)
   Genes: 869679.4.1852.peg

Genes: 869679.4.5030_16.peg, 869679.4.2565.peg, 869679.4.3656.peg, 869679.4.3871_1.peg, 869679.4.3761.peg, EC32608_RS17105, 869679.4.1823_11.peg, 869679.4.3872_4.peg, 869679.4.1854.peg, 869679.4.1147.peg, 869679.4.2564.peg, 869679.4.1851.peg, 869679.4.3664_6.peg, 869679.4.1853.peg, 869679.4.1852.peg, 869679.4.1849.peg, 869679.4.1850.peg